# RNA degradation - Curtobacterium sp. TC1
KEGG pathway curo03018
Organism: Curtobacterium sp. TC1 (Prokaryotes > Bacteria > Actinomycetota > Curtobacterium)
The steps and any description are KEGG's general ones. This genome's genes are matched to them by orthology.
Only part of this genome's gene assignments is listed here.
Class: Genetic Information Processing > Folding, sorting and degradation

The correct processing, quality control and turnover of cellular RNA molecules are critical to many aspects in the expression of genetic information. In eukaryotes, two major pathways of mRNA decay exist and both pathways are initiated by poly(A) shortening of the mRNA. In the 5' to 3' pathway, this is followed by decapping which then permits the 5' to 3' exonucleolytic degradation of transcripts. In the 3' to 5' pathway, the exosome, a large multisubunit complex, plays a key role. The exosome exists in archaeal cells, too. In bacteria, endoribonuclease E, a key enzyme involved in RNA decay and processing, organizes a protein complex called degradosome. RNase E or R interacts with the phosphate-dependent exoribonuclease polynucleotide phosphorylase, DEAD-box helicases, and additional factors in the RNA-degrading complex.

[Genes]
- rho (KZI27_12280): transcription termination factor Rho [K03628]
- groL (KZI27_17855): chaperonin GroEL [K04077; EC 5.6.1.7]
